One subsystem of AGORA2 Salmonella enterica subsp enterica serovar Typhimurium str STm8, a genome-scale metabolic model of Salmonella enterica subsp enterica serovar Typhimurium str STm8, version 2.01: 86 reactions and 70 genes.

reaction | equation | compartment | EC | gene rule | PMID
2,3-Cyclic UMP 3-nucleotidohydrolase | 2,3-cyclic UMP(1-) + H2O => 3-UMP(2-) + H+ | cytosol | 3.1.4.16 | B576_RS35540 | -
2,3-Cyclic CMP 3-nucleotidohydrolase | 2,3-Cyclic CMP + H2O => 3-cmp + H+ | cytosol | 3.1.4.16 | B576_RS35540 | -
2,3-Cyclic AMP 3-nucleotidohydrolase | 2,3-Cyclic AMP + H2O => 3-AMP(2-) + H+ | cytosol | 3.1.4.16 | B576_RS35540 | -
2,3-Cyclic GMP 3-nucleotidohydrolase | 2,3-Cyclic GMP + H2O => 3-GMP + H+ | cytosol | 3.1.4.16 | B576_RS35540 | -
Adenylate Kinase | AMP + ATP <=> 2 ADP | cytosol | 2.7.4.3 | 1218148.3.543_17.peg | -
Adentylate Kinase (GTP) | AMP + GTP <=> ADP + GDP | cytosol | 2.7.4.10, 2.7.4.4 | 1218148.3.543_17.peg | -
Adenylate Cyclase | ATP => 3,5-cyclic AMP(1-) + Diphosphate | cytosol | 4.6.1.1 | (B576_RS39090 or B576_RS32580 or WP_000281718.1) or (B576_RS32580 or B576_RS39090 or WP_000281718.1) | -
3, 5-Cyclic-Nucleotide Phosphodiesterase | 3,5-cyclic AMP(1-) + H2O => AMP + H+ | cytosol | 3.1.4.17, 3.1.4.53 | B576_RS32485 | -
ADPribose Diphosphatase | ADPribose + H2O => AMP + 2 H+ + alpha-D-Ribose 5-phosphate | cytosol | 3.6.1.13 | B576_RS32495 | -
AMP nucleosidase | AMP + H2O => Adenine + alpha-D-Ribose 5-phosphate | cytosol | 3.2.2.4 | B576_RS42985 or WP_000428191.1 | -
Purine-Nucleoside Phosphorylase (Adenosine) | Adenosine + phosphate <=> Adenine + alpha-D-Ribose 1-phosphate | cytosol | 2.4.2.1 | B576_RS36340 or B576_RS48865 or (WP_000224870.1 or WP_001119761.1) | -
Purine-Nucleoside Phosphorylase (Xanthosine) | phosphate + xanthosine <=> alpha-D-Ribose 1-phosphate + Xanthine | cytosol | 2.4.2.-, 2.4.2.1 | B576_RS36340 or B576_RS48865 or (WP_000224870.1 or WP_001119761.1) | -
Ap4A hydrolase | P(1),P(4)-bis(5-adenosyl) tetraphosphate(4-) + H2O => 2 ADP + 2 H+ | cytosol | 3.6.1.41 | B576_RS33215 | -
3, 5-Bisphosphate Nucleotidase | H2O + adenosine 3,5-bismonophosphate(4-) => AMP + phosphate | cytosol | 3.1.3.7, 3.1.3.97 | B576_RS35545 or WP_001241924.1 | -
3,5-Cyclic-nucleotide 5-nucleotidohydrolase | 3,5-Cyclic nucleotide + H2O <=> Nucleoside 5-phosphate | cytosol | - | B576_RS32485 | -
ATPcytidine 5-Phosphotransferase | ATP + Cytidine => ADP + CMP + H+ | cytosol | 2.7.1.213, 2.7.1.48 | B576_RS43540 or WP_000132082.1 or (B576_RS41190 or WP_000806780.1) | -
cytidine kinase (GTP) | Cytidine + GTP => CMP + GDP + H+ | cytosol | 2.7.1.213, 2.7.1.48 | B576_RS43540 or WP_000132082.1 or (WP_000806780.1 or B576_RS41190) | -
Cytidylate Kinase (CMP) | ATP + CMP <=> ADP + CDP | cytosol | 2.7.4.14, 2.7.4.25 | B576_RS30540 or WP_000125006.1 | -
adenylate kinase (CTP) | AMP + CTP <=> ADP + CDP | cytosol | - | 1218148.3.543_17.peg | -
Nucleoside-Diphosphate Kinase (ATP:CDP) | ATP + CDP <=> ADP + CTP | cytosol | 2.7.4.6 | B576_RS44360 or WP_000963846.1 | -
dCTP deaminase | CTP + H2O + H+ => Ammonium + UTP | cytosol | 3.5.4.13 | B576_RS43535 or WP_001234783.1 | -
CTP Synthase (NH3) | ATP + Ammonium + UTP => ADP + CTP + 2 H+ + phosphate | cytosol | 6.3.4.2 | B576_RS41075 or (B576_RS33015 or WP_000207654.1) | -
ribonucleoside-triphosphate reductase (CTP) | CTP + Reduced thioredoxin => dCTP + H2O + Oxidized thioredoxin | cytosol | 1.17.4.2 | B576_RS35775 | -
adenylate kinase (dCTP) | AMP + dCTP <=> ADP + dCDP | cytosol | - | 1218148.3.543_17.peg | -
Cytidylate Kinase (dCMP) | ATP + dCMP <=> ADP + dCDP | cytosol | 2.7.4.13, 2.7.4.14, 2.7.4.25 | B576_RS30540 or WP_000125006.1 | -
Nucleoside-Diphosphate Kinase (ATP:dCDP) | ATP + dCDP <=> ADP + dCTP | cytosol | 2.7.4.6 | B576_RS44360 or WP_000963846.1 | -
dCTP deaminase | dCTP + H2O + H+ => dUTP + Ammonium | cytosol | 3.5.4.13 | WP_001234783.1 or B576_RS43535 | -
adenylate kinase (dUTP) | AMP + dUTP <=> ADP + dUDP | cytosol | - | 1218148.3.543_17.peg | -
Nucleoside-Diphosphate Kinase (ATP:dUDP) | ATP + dUDP <=> ADP + dUTP | cytosol | 2.7.4.6 | B576_RS44360 or WP_000963846.1 | -
ATP:dUMP Phosphotransferase | ATP + dUMP <=> ADP + dUDP | cytosol | 3.2.1.18 | B576_RS37635 or WP_000046969.1 | -
UTPcytidine 5-phosphotransferase | Cytidine + UTP => CMP + H+ + UDP | cytosol | 2.7.1.48 | B576_RS43540 or WP_000132082.1 or (WP_000806780.1 or B576_RS41190) | -
Nucleoside-Diphosphate Kinase (ATP:UDP) | ATP + UDP <=> ADP + UTP | cytosol | 2.7.4.6 | 1218148.3.2676_16.peg | -
ribonucleoside-triphosphate reductase (UTP) | Reduced thioredoxin + UTP => dUTP + H2O + Oxidized thioredoxin | cytosol | 1.17.4.2 | B576_RS35775 | -
Uridine triphosphate:AMP phosphotransferase | AMP + UTP <=> ADP + UDP | cytosol | 2.7.4.10 | 1218148.3.543_17.peg | -
Ribonucleoside-Diphosphate Reductase (CDP) | CDP + Reduced thioredoxin => dCDP + H2O + Oxidized thioredoxin | cytosol | 1.17.4.1 | B576_RS46345 or (B576_RS40360 and B576_RS40350 and B576_RS40355) or B576_RS46350 | -
Deoxyguanylate Kinase (dGMP:ATP) | ATP + dGMP <=> ADP + dGDP | cytosol | 2.7.4.12, 2.7.4.13, 2.7.4.8 | (B576_RS37635 or WP_000046969.1) or (B576_RS37635 or WP_000046969.1) | -
adenylate kinase (dGTP) | AMP + dGTP <=> ADP + dGDP | cytosol | - | 1218148.3.543_17.peg | -
Nucleoside-Diphosphate Kinase (ATP:dGDP) | ATP + dGDP <=> ADP + dGTP | cytosol | 2.7.4.6 | B576_RS44360 or WP_000963846.1 | -
Nucleoside triphosphate tripolyhydrolase | dGTP + H2O => Deoxyguanosine + triphosphate(5-) | cytosol | 3.1.5.1 | WP_000146443.1 | -
adenylate kinase (Inorganic triphosphate) | AMP + triphosphate(5-) <=> ADP + Diphosphate | cytosol | 2.7.4.3 | WP_001220237.1 or B576_RS47550 or B576_RS52500 | -
Deoxyuridine Kinase (ATP:Deoxyuridine) | ATP + Deoxyuridine => ADP + dUMP + H+ | cytosol | 2.7.1.145, 2.7.1.21 | (WP_000068097.1 or B576_RS29625) or WP_001173663.1 | -
Thymidylate Synthase | dUMP + 5,10-Methylenetetrahydrofolate => 7,8-Dihydrofolate + dTMP | cytosol | 2.1.1.45 | 1218148.3.3061_20.peg | -
DTMP Kinase | ATP + dTMP => ADP + dTDP | cytosol | 2.7.4.12, 2.7.4.13, 2.7.4.9 | WP_000535399.1 or B576_RS30825 | -
adenylate kinase (dTTP) | AMP + dTTP <=> ADP + dTDP | cytosol | - | 1218148.3.543_17.peg | -
Nucleoside-Diphosphate Kinase (ATP:dTDP) | ATP + dTDP <=> ADP + dTTP | cytosol | 2.7.4.6 | B576_RS44360 or WP_000963846.1 | -
Deoxyuridine Phosphorylase | Deoxyuridine + phosphate <=> 2-Deoxy-D-ribose 1-phosphate + uracil | cytosol | 2.4.2.1, 2.4.2.2, 2.4.2.3, 2.4.2.4 | B576_RS36340 or (WP_001119761.1 or WP_000224870.1) | -
guanosine-5-triphosphate,3-diphosphate diphosphatase | Guanosine 3-diphosphate 5-triphosphate + H2O => H+ + phosphate + Guanosine 3,5-bis(diphosphate) | cytosol | 3.6.1.40 | WP_001089447.1 or B576_RS38965 | -
guanosine-3,5-bis(diphosphate) 3-diphosphatase | H2O + Guanosine 3,5-bis(diphosphate) => GDP + Diphosphate | cytosol | 3.1.7.2 | B576_RS37625 or B576_RS41095 | -
GTP:GTP guanylyltransferase | 2 GTP + H+ <=> Bis(5-guanosyl) tetraphosphate/GppppG + Diphosphate | cytosol | - | WP_000353754.1 | -
Inosine hydrolase | H2O + Inosine => Hypoxanthine + D-ribose | cytosol | 3.2.2.8 | B576_RS36730 | -
Nucleoside-Diphosphate Kinase (ATP:GDP) | ATP + GDP <=> ADP + GTP | cytosol | 2.7.4.6 | B576_RS44360 or WP_000963846.1 | -
Nucleoside-Diphosphate Kinase (ATP:DIDP) | ATP + dIDP <=> ADP + dITP(4-) | cytosol | 2.7.4.6 | WP_000963846.1 | -
ATP:nucleoside-phosphate phosphotransferase | ATP + Nucleoside phosphate <=> ADP + Nucleoside diphosphate | cytosol | - | WP_000046969.1 or B576_RS37635 | -
5-Nucleotidase (dAMP) | dAMP(2-) + H2O => 2-deoxyadenosine + phosphate | cytosol | 3.1.3.5, 3.1.3.89 | B576_RS36650 or B576_RS45225 or B576_RS47580 | -
Deoxyadenosine Deaminase | 2-deoxyadenosine + H2O + H+ => Deoxyinosine + Ammonium | cytosol | 3.5.4.4 | B576_RS50890 or WP_000565569.1 | -
5-Nucleotidase (AMP) | AMP + H2O => Adenosine + phosphate | cytosol | 3.1.3.5 | B576_RS45225 or B576_RS47580 or B576_RS36650 | -
Adenosine Kinase | Adenosine + ATP => ADP + AMP + H+ | cytosol | 2.7.1.20, 2.7.1.74 | WP_001270913.1 or B576_RS33475 | -
5-Nucleotidase (dGMP) | dGMP + H2O => Deoxyguanosine + phosphate | cytosol | 3.1.3.5, 3.1.3.89 | B576_RS36650 or B576_RS45225 or B576_RS47580 | -
3, 5-Cyclic-Nucleotide Phosphodiesterase | 3,5-cyclic GMP(1-) + H2O => GMP + H+ | cytosol | 3.1.4.17, 3.1.4.35 | B576_RS32485 | -
Guanylate Kinase (GMP:ATP) | ATP + GMP <=> ADP + GDP | cytosol | 2.7.4.8 | (B576_RS37635 or WP_000046969.1) or (WP_000046969.1 or B576_RS37635) | -
guanylate kinase (GMPdATP) | dATP + GMP <=> dADP + GDP | cytosol | 2.7.4.8 | B576_RS37635 or WP_000046969.1 | -
adenylate kinase (dATP) | AMP + dATP <=> ADP + dADP | cytosol | - | 1218148.3.543_17.peg | -
Nucleoside-Diphosphate Kinase (ATP:dADP) | ATP + dADP <=> ADP + dATP | cytosol | 2.7.4.6 | B576_RS44360 or WP_000963846.1 | -
ATP:AMP Phosphotransferase Ec:2.7.4.11 | ATP + dAMP(2-) <=> ADP + dADP | cytosol | 2.7.4.11 | B576_RS52500 or B576_RS47550 or WP_001220237.1 | -
GMP Reductase | GMP + 2 H+ + NADPH => IMP + NADP+ + Ammonium | cytosol | 1.7.1.7 | 1218148.3.166.peg | -
Adenylosuccinate Synthase | L-aspartate + GTP + IMP => N6-(1,2-Dicarboxyethyl)-AMP + GDP + 2 H+ + phosphate | cytosol | 6.3.4.4 | 1218148.3.4493.peg | -
IMP Dehydrogenase | H2O + IMP + NAD+ => H+ + NADH + Xanthosine 5-phosphate | cytosol | 1.1.1.205 | 1218148.3.2657_19.peg | -
GMP Synthase | ATP + L-glutamine + H2O + Xanthosine 5-phosphate => AMP + L-glutamate + GMP + 2 H+ + Diphosphate | cytosol | 6.3.5.2 | 1218148.3.2658_17.peg | -
5-Nucleotidase (GMP) | GMP + H2O => Guanosine + phosphate | cytosol | 3.1.3.5 | B576_RS47580 or B576_RS45225 or B576_RS36650 | -
Guanosine ribohydrolase | Guanosine + H2O => Guanine + D-ribose | cytosol | 3.2.2.1 | B576_RS36730 | -
guanosine kinase | ATP + Guanosine => ADP + GMP + H+ | cytosol | 2.7.1.73 | B576_RS47565 | -
Guanosine Aminohydrolase | Guanosine + H2O + H+ <=> Ammonium + xanthosine | cytosol | 3.5.4.15 | B576_RS43330 | -
Xanthosine hydrolase | H2O + xanthosine => D-ribose + Xanthine | cytosol | 3.2.2.8 | B576_RS36730 | -
5-Nucleotidase (XMP) | H2O + Xanthosine 5-phosphate => phosphate + xanthosine | cytosol | 3.1.3.5 | B576_RS45225 or B576_RS47580 or B576_RS36650 | -
Ribonucleoside-Diphosphate Reductase (ADP) | ADP + Reduced thioredoxin => dADP + H2O + Oxidized thioredoxin | cytosol | 1.17.4.1 | B576_RS46345 or (B576_RS40350 and B576_RS40360 and B576_RS40355) or B576_RS46350 | -
Ribonucleoside-Diphosphate Reductase (GDP) | GDP + Reduced thioredoxin => dGDP + H2O + Oxidized thioredoxin | cytosol | 1.17.4.1 | B576_RS46345 or (B576_RS40355 and B576_RS40350 and B576_RS40360) or B576_RS46350 | -
Ribonucleoside-Diphosphate Reductase (UDP) | Reduced thioredoxin + UDP => dUDP + H2O + Oxidized thioredoxin | cytosol | 1.17.4.1 | B576_RS46345 or (B576_RS40350 and B576_RS40360 and B576_RS40355) or B576_RS46350 | -
ribonucleoside-triphosphate reductase (ATP) | ATP + Reduced thioredoxin => dATP + H2O + Oxidized thioredoxin | cytosol | 1.17.4.2 | B576_RS35775 | -
ribonucleoside-triphosphate reductase (GTP) | GTP + Reduced thioredoxin => dGTP + H2O + Oxidized thioredoxin | cytosol | 1.17.4.2 | B576_RS35775 | -
Sulfate Adenylyltransferase | ATP + H+ + sulfate => 5-adenylyl sulfate(2-) + Diphosphate | cytosol | 2.7.7.4 | 1218148.3.2981_9.peg or 1218148.3.2982_10.peg | -
Adenylyl-Sulfate Kinase | 5-adenylyl sulfate(2-) + ATP => ADP + H+ + Phosphoadenosine phosphosulfate | cytosol | 2.7.1.25 | 1218148.3.2980.peg | -
3, 5-Bisphosphate Nucleotidase (Paps) | H2O + Phosphoadenosine phosphosulfate => 5-adenylyl sulfate(2-) + phosphate | cytosol | 3.1.3.7 | WP_001241924.1 | -
Thymidine Kinase (ATP:Thymidine) | ATP + Thymidine => ADP + dTMP + H+ | cytosol | 2.7.1.145, 2.7.1.21 | (WP_000068097.1 or B576_RS29625) or WP_001173663.1 | -
UMP Kinase | ATP + UMP <=> ADP + UDP | cytosol | 2.7.4.14, 2.7.4.22, 2.7.4.4 | (B576_RS52500 or WP_001220237.1 or B576_RS47550) or (B576_RS37635 or WP_000046969.1) | -
ITPcytidine 5-phosphotransferase | Cytidine + ITP(3-) => CMP + H+ + IDP(3-) | cytosol | 2.7.4.14 | (WP_000125006.1 or B576_RS30540) or (WP_000806780.1 or B576_RS41190) | -
Nucleoside-Diphosphate Kinase (ATP:IDP) | ATP + IDP(3-) <=> ADP + ITP(3-) | cytosol | 2.7.4.6 | B576_RS44360 or WP_000963846.1 | -

Subsystem: Nucleotide interconversion